Phosphonate and phosphinate metabolism in an organism or community that the file does not name
Subsystem of Model Exported from COBRA Toolbox (LucianaMartins26/DielModels), a genome-scale metabolic model of an organism or community that the file does not name. It holds 3 reactions and 6 genes.
The model file names no subsystems; reactions are grouped by the subsystem or pathway that their identifiers have in BiGG, VMH, KEGG or MetaCyc, so a group may be only a fragment of its pathway.

reaction | equation | compartment | EC | gene rule | PMID
R04247: CTP:ethanolamine-phosphate cytidylyltransferase | CTP + 2_Aminoethylphosphonate <=> Diphosphate + CMP_2_aminoethylphosphonate | cytosol | - | 102586221 and 102594626 and 102590819 | -
R04920: CMP-2-aminoethylphosphonate:1,2-diacylglycerol | Diacylglycerol + CMP_2_aminoethylphosphonate <=> CMP + Diacylglyceryl_2_aminoethylphosphonate | cytosol | - | 102602055 | -
R02590: CTP:choline-phosphate cytidylyltransferase | CTP + N_Trimethyl_2_aminoethylphosphonate => Diphosphate + CMP_N_trimethyl_2_aminoethylphosphonate | cytosol | - | 102585509 and 102605049 | -

Genes: 102586221, 102594626, 102590819, 102602055, 102585509, 102605049